One subsystem of tarmodooiiiuuu (hongzhonglu/AlphaGEM), a genome-scale metabolic model of Saccharomyces cerevisiae S288C: 74 reactions and 6 genes.

1. 3-dehydrosphinganine reductase, EC 1.1.1.102
   3-ketosphinganine + H+ + NADPH → NADP(+) + sphinganine  (er)
   Genes: Q9Y7P2
   Evidence: PMID 18296751, 9804843
   Note: model.S(602,36) curated (PR #222)

2. phytosphingosine synthesis, EC 1.-.-.-
   H+ + NADPH + oxygen + sphinganine → H2O + NADP(+) + phytosphingosine  (er)
   Genes: O94298
   Evidence: PMID 18296751, 9368039
   Note: MetaNetX ID curated (PR #220) | alternative MetaNetX ID MNXR110321 (PR #220)

3. sphingolipid long chain base kinase (phytosphingosine), EC 2.7.1.91
   ATP + phytosphingosine → ADP + H+ + phytosphingosine 1-phosphate  (er)
   Genes: O14159
   Evidence: PMID 18296751, 9677363

4. sphingoid base-phosphate phosphatase (phytosphingosine 1-phosphate), EC 3.1.3.-
   H2O + phytosphingosine 1-phosphate → phosphate + phytosphingosine  (er)
   Genes: Q9P6N5
   Evidence: PMID 18296751, 9353337, 9419344

5. sphingolipid long chain base kinase (sphinganine), EC 2.7.1.91
   ATP + sphinganine → ADP + H+ + sphinganine 1-phosphate  (er)
   Genes: O14159
   Evidence: PMID 18296751, 9677363

6. sphingoid base-phosphate phosphatase (sphinganine 1-phosphatase), EC 3.1.3.-
   H2O + sphinganine 1-phosphate → phosphate + sphinganine  (er)
   Genes: Q9P6N5
   Evidence: PMID 18296751, 9353337, 9419344

7. IPS phospholipase C, EC 3.1.4.-
   H2O + mannosylinositol phosphorylceramide A (C24) → ceramide-1 (C24) + mannose-1D-myo-inositol 1-phosphate  (er)
   Genes: O74369
   Evidence: PMID 11006294, 18296751

8. ceramide-1 hydroxylase (24C), EC 1.-.-.-
   ceramide-1 (C24) + H+ + NADPH + oxygen → ceramide-2 (C24) + H2O + NADP(+)  (er)
   Genes: O94298
   Evidence: PMID 18296751, 9368039

9. ceramide-3 synthase (24C), EC 1.-.-.-
   ceramide-2 (C24) + H+ + NADPH + oxygen → ceramide-3 (C24) + H2O + NADP(+)  (er)
   Genes: O13846
   Evidence: PMID 18296751, 9368039

10. ceramide-4 synthase (24C), EC 1.-.-.-
   ceramide-3 (C24) + H+ + NADPH + oxygen → ceramide-4 (C24) + H2O + NADP(+)  (er)
   Genes: O13846
   Evidence: PMID 18296751, 9368039

11. ceramide-1 hydroxylase (24C), EC 1.-.-.-
   ceramide-1 (C24) + H+ + NADPH + oxygen → ceramide-2' (C24) + H2O + NADP(+)  (er)
   Genes: O13846
   Evidence: PMID 18296751, 9368039

12. IPS phospholipase C, EC 3.1.4.-
   H2O + mannosylinositol phosphorylceramide A (C26) → ceramide-1 (C26) + mannose-1D-myo-inositol 1-phosphate  (er)
   Genes: O74369
   Evidence: PMID 11006294, 18296751

13. ceramide-1 hydroxylase (26C), EC 1.-.-.-
   ceramide-1 (C26) + H+ + NADPH + oxygen → ceramide-2 (C26) + H2O + NADP(+)  (er)
   Genes: O94298
   Evidence: PMID 18296751, 9368039

14. ceramide-3 synthase (26C), EC 1.-.-.-
   ceramide-2 (C26) + H+ + NADPH + oxygen → ceramide-3 (C26) + H2O + NADP(+)  (er)
   Genes: O13846
   Evidence: PMID 18296751, 9368039

15. ceramide-4 synthase (26C), EC 1.-.-.-
   ceramide-3 (C26) + H+ + NADPH + oxygen → ceramide-4 (C26) + H2O + NADP(+)  (er)
   Genes: O13846
   Evidence: PMID 18296751, 9368039

16. ceramide-1 hydroxylase (26C), EC 1.-.-.-
   ceramide-1 (C26) + H+ + NADPH + oxygen → ceramide-2' (C26) + H2O + NADP(+)  (er)
   Genes: O13846
   Evidence: PMID 18296751, 9368039

17. IPS phospholipase C, EC 3.1.4.-
   H2O + mannosylinositol phosphorylceramide B' (C24) → ceramide-2' (C24) + mannose-1D-myo-inositol 1-phosphate  (er)
   Genes: O74369
   Evidence: PMID 11006294, 18296751

18. IPS phospholipase C, EC 3.1.4.-
   H2O + mannosylinositol phosphorylceramide B' (C26) → ceramide-2' (C26) + mannose-1D-myo-inositol 1-phosphate  (er)
   Genes: O74369
   Evidence: PMID 11006294, 18296751

19. IPS phospholipase C, EC 3.1.4.-
   H2O + mannosylinositol phosphorylceramide B (C24) → ceramide-2 (C24) + mannose-1D-myo-inositol 1-phosphate  (er)
   Genes: O74369
   Evidence: PMID 11006294, 18296751

20. IPS phospholipase C, EC 3.1.4.-
   H2O + mannosylinositol phosphorylceramide B (C26) → ceramide-2 (C26) + mannose-1D-myo-inositol 1-phosphate  (er)
   Genes: O74369
   Evidence: PMID 11006294, 18296751

21. IPS phospholipase C, EC 3.1.4.-
   H2O + mannosylinositol phosphorylceramide C (C24) → ceramide-3 (C24) + mannose-1D-myo-inositol 1-phosphate  (er)
   Genes: O74369
   Evidence: PMID 11006294, 18296751

22. IPS phospholipase C, EC 3.1.4.-
   H2O + mannosylinositol phosphorylceramide C (C26) → ceramide-3 (C26) + mannose-1D-myo-inositol 1-phosphate  (er)
   Genes: O74369
   Evidence: PMID 11006294, 18296751

23. IPS phospholipase C, EC 3.1.4.-
   H2O + mannosylinositol phosphorylceramide D (C24) → ceramide-4 (C24) + mannose-1D-myo-inositol 1-phosphate  (er)
   Genes: O74369
   Evidence: PMID 11006294, 18296751

24. IPS phospholipase C, EC 3.1.4.-
   H2O + mannosylinositol phosphorylceramide D (C26) → ceramide-4 (C26) + mannose-1D-myo-inositol 1-phosphate  (er)
   Genes: O74369
   Evidence: PMID 11006294, 18296751

25. IPS phospholipase C, EC 3.1.4.-
   H2O + inositol phosphomannosylinositol phosphoceramide A (C24) → ceramide-1 (C24) + mannose-(1D-myo-inositol 1-phosphate)2  (er)
   Genes: O74369
   Evidence: PMID 11006294, 18296751

26. IPS phospholipase C, EC 3.1.4.-
   H2O + inositol phosphomannosylinositol phosphoceramide A (C26) → ceramide-1 (C26) + mannose-(1D-myo-inositol 1-phosphate)2  (er)
   Genes: O74369
   Evidence: PMID 11006294, 18296751

27. IPS phospholipase C, EC 3.1.4.-
   H2O + inositol phosphomannosylinositol phosphoceramide B' (C24) → ceramide-2' (C24) + mannose-(1D-myo-inositol 1-phosphate)2  (er)
   Genes: O74369
   Evidence: PMID 11006294, 18296751

28. IPS phospholipase C, EC 3.1.4.-
   H2O + inositol phosphomannosylinositol phosphoceramide B' (C26) → ceramide-2' (C26) + mannose-(1D-myo-inositol 1-phosphate)2  (er)
   Genes: O74369
   Evidence: PMID 11006294, 18296751

29. IPS phospholipase C, EC 3.1.4.-
   H2O + inositol phosphomannosylinositol phosphoceramide B (C24) → ceramide-2 (C24) + mannose-(1D-myo-inositol 1-phosphate)2  (er)
   Genes: O74369
   Evidence: PMID 11006294, 18296751

30. IPS phospholipase C, EC 3.1.4.-
   H2O + inositol phosphomannosylinositol phosphoceramide B (C26) → ceramide-2 (C26) + mannose-(1D-myo-inositol 1-phosphate)2  (er)
   Genes: O74369
   Evidence: PMID 11006294, 18296751

31. IPS phospholipase C, EC 3.1.4.-
   H2O + inositol phosphomannosylinositol phosphoceramide C (C24) → ceramide-3 (C24) + mannose-(1D-myo-inositol 1-phosphate)2  (er)
   Genes: O74369
   Evidence: PMID 11006294, 18296751

32. IPS phospholipase C, EC 3.1.4.-
   H2O + inositol phosphomannosylinositol phosphoceramide C (C26) → ceramide-3 (C26) + mannose-(1D-myo-inositol 1-phosphate)2  (er)
   Genes: O74369
   Evidence: PMID 11006294, 18296751

33. IPS phospholipase C, EC 3.1.4.-
   H2O + inositol phosphomannosylinositol phosphoceramide D (C24) → ceramide-4 (C24) + mannose-(1D-myo-inositol 1-phosphate)2  (er)
   Genes: O74369
   Evidence: PMID 11006294, 18296751

34. IPS phospholipase C, EC 3.1.4.-
   H2O + inositol phosphomannosylinositol phosphoceramide D (C26) → ceramide-4 (C26) + mannose-(1D-myo-inositol 1-phosphate)2  (er)
   Genes: O74369
   Evidence: PMID 11006294, 18296751

35. IPS phospholipase C, EC 3.1.4.-
   H2O + inositol-P-ceramide A (C24) → 1D-myo-inositol 3-phosphate + ceramide-1 (C24) + 2 H+  (mitochondrion)
   Genes: O74369
   Evidence: PMID 17880915, 18296751
   Note: model.S(606,481) curated (PR #222)

36. IPS phospholipase C, EC 3.1.4.-
   H2O + inositol-P-ceramide A (C26) → 1D-myo-inositol 3-phosphate + ceramide-1 (C26) + 2 H+  (mitochondrion)
   Genes: O74369
   Evidence: PMID 17880915, 18296751
   Note: model.S(606,482) curated (PR #222)

37. IPS phospholipase C, EC 3.1.4.-
   H2O + inositol-P-ceramide B' (C24) → 1D-myo-inositol 3-phosphate + ceramide-2' (C24) + 2 H+  (mitochondrion)
   Genes: O74369
   Evidence: PMID 17880915, 18296751
   Note: model.S(606,483) curated (PR #222)

38. IPS phospholipase C, EC 3.1.4.-
   H2O + inositol-P-ceramide B' (C26) → 1D-myo-inositol 3-phosphate + ceramide-2' (C26) + 2 H+  (mitochondrion)
   Genes: O74369
   Evidence: PMID 17880915, 18296751
   Note: model.S(606,484) curated (PR #222)

39. IPS phospholipase C, EC 3.1.4.-
   H2O + inositol-P-ceramide B (C24) → 1D-myo-inositol 3-phosphate + ceramide-2 (C24) + 2 H+  (mitochondrion)
   Genes: O74369
   Evidence: PMID 17880915, 18296751
   Note: model.S(606,485) curated (PR #222)

40. IPS phospholipase C, EC 3.1.4.-
   H2O + inositol-P-ceramide B (C26) → 1D-myo-inositol 3-phosphate + ceramide-2 (C26) + 2 H+  (mitochondrion)
   Genes: O74369
   Evidence: PMID 17880915, 18296751
   Note: model.S(606,486) curated (PR #222)

41. IPS phospholipase C, EC 3.1.4.-
   H2O + inositol-P-ceramide C (C24) → 1D-myo-inositol 3-phosphate + ceramide-3 (C24) + 2 H+  (mitochondrion)
   Genes: O74369
   Evidence: PMID 17880915, 18296751
   Note: model.S(606,487) curated (PR #222)

42. IPS phospholipase C, EC 3.1.4.-
   H2O + inositol-P-ceramide C (C26) → 1D-myo-inositol 3-phosphate + ceramide-3 (C26) + 2 H+  (mitochondrion)
   Genes: O74369
   Evidence: PMID 17880915, 18296751
   Note: model.S(606,488) curated (PR #222)

43. IPS phospholipase C, EC 3.1.4.-
   H2O + inositol-P-ceramide D (C24) → 1D-myo-inositol 3-phosphate + ceramide-4 (C24) + 2 H+  (mitochondrion)
   Genes: O74369
   Evidence: PMID 17880915, 18296751
   Note: model.S(606,489) curated (PR #222)

44. IPS phospholipase C, EC 3.1.4.-
   H2O + inositol-P-ceramide D (C26) → 1D-myo-inositol 3-phosphate + ceramide-4 (C26) + 2 H+  (mitochondrion)
   Genes: O74369
   Evidence: PMID 17880915, 18296751
   Note: model.S(606,490) curated (PR #222)

45. IPS phospholipase C, EC 3.1.4.-
   H2O + mannosylinositol phosphorylceramide A (C24) → ceramide-1 (C24) + mannose-1D-myo-inositol 1-phosphate  (mitochondrion)
   Genes: O74369
   Evidence: PMID 17880915, 18296751

46. IPS phospholipase C, EC 3.1.4.-
   H2O + mannosylinositol phosphorylceramide A (C26) → ceramide-1 (C26) + mannose-1D-myo-inositol 1-phosphate  (mitochondrion)
   Genes: O74369
   Evidence: PMID 17880915, 18296751

47. IPS phospholipase C, EC 3.1.4.-
   H2O + mannosylinositol phosphorylceramide B' (C24) → ceramide-2' (C24) + mannose-1D-myo-inositol 1-phosphate  (mitochondrion)
   Genes: O74369
   Evidence: PMID 17880915, 18296751

48. IPS phospholipase C, EC 3.1.4.-
   H2O + mannosylinositol phosphorylceramide B' (C26) → ceramide-2' (C26) + mannose-1D-myo-inositol 1-phosphate  (mitochondrion)
   Genes: O74369
   Evidence: PMID 17880915, 18296751

49. IPS phospholipase C, EC 3.1.4.-
   H2O + mannosylinositol phosphorylceramide B (C24) → ceramide-2 (C24) + mannose-1D-myo-inositol 1-phosphate  (mitochondrion)
   Genes: O74369
   Evidence: PMID 17880915, 18296751

50. IPS phospholipase C, EC 3.1.4.-
   H2O + mannosylinositol phosphorylceramide B (C26) → ceramide-2 (C26) + mannose-1D-myo-inositol 1-phosphate  (mitochondrion)
   Genes: O74369
   Evidence: PMID 17880915, 18296751

51. IPS phospholipase C, EC 3.1.4.-
   H2O + mannosylinositol phosphorylceramide C (C24) → ceramide-3 (C24) + mannose-1D-myo-inositol 1-phosphate  (mitochondrion)
   Genes: O74369
   Evidence: PMID 17880915, 18296751

52. IPS phospholipase C, EC 3.1.4.-
   H2O + mannosylinositol phosphorylceramide C (C26) → ceramide-3 (C26) + mannose-1D-myo-inositol 1-phosphate  (mitochondrion)
   Genes: O74369
   Evidence: PMID 17880915, 18296751

53. IPS phospholipase C, EC 3.1.4.-
   H2O + mannosylinositol phosphorylceramide D (C24) → ceramide-4 (C24) + mannose-1D-myo-inositol 1-phosphate  (mitochondrion)
   Genes: O74369
   Evidence: PMID 17880915, 18296751

54. IPS phospholipase C, EC 3.1.4.-
   H2O + mannosylinositol phosphorylceramide D (C26) → ceramide-4 (C26) + mannose-1D-myo-inositol 1-phosphate  (mitochondrion)
   Genes: O74369
   Evidence: PMID 17880915, 18296751

55. IPS phospholipase C, EC 3.1.4.-
   H2O + inositol phosphomannosylinositol phosphoceramide A (C24) → ceramide-1 (C24) + mannose-(1D-myo-inositol 1-phosphate)2  (mitochondrion)
   Genes: O74369
   Evidence: PMID 17880915, 18296751

56. IPS phospholipase C, EC 3.1.4.-
   H2O + inositol phosphomannosylinositol phosphoceramide A (C26) → ceramide-1 (C26) + mannose-(1D-myo-inositol 1-phosphate)2  (mitochondrion)
   Genes: O74369
   Evidence: PMID 17880915, 18296751

57. IPS phospholipase C, EC 3.1.4.-
   H2O + inositol phosphomannosylinositol phosphoceramide B' (C24) → ceramide-2' (C24) + mannose-(1D-myo-inositol 1-phosphate)2  (mitochondrion)
   Genes: O74369
   Evidence: PMID 17880915, 18296751

58. IPS phospholipase C, EC 3.1.4.-
   H2O + inositol phosphomannosylinositol phosphoceramide B' (C26) → ceramide-2' (C26) + mannose-(1D-myo-inositol 1-phosphate)2  (mitochondrion)
   Genes: O74369
   Evidence: PMID 17880915, 18296751

59. IPS phospholipase C, EC 3.1.4.-
   H2O + inositol phosphomannosylinositol phosphoceramide B (C24) → ceramide-2 (C24) + mannose-(1D-myo-inositol 1-phosphate)2  (mitochondrion)
   Genes: O74369
   Evidence: PMID 17880915, 18296751

60. IPS phospholipase C, EC 3.1.4.-
   H2O + inositol phosphomannosylinositol phosphoceramide B (C26) → ceramide-2 (C26) + mannose-(1D-myo-inositol 1-phosphate)2  (mitochondrion)
   Genes: O74369
   Evidence: PMID 17880915, 18296751

61. IPS phospholipase C, EC 3.1.4.-
   H2O + inositol phosphomannosylinositol phosphoceramide C (C24) → ceramide-3 (C24) + mannose-(1D-myo-inositol 1-phosphate)2  (mitochondrion)
   Genes: O74369
   Evidence: PMID 17880915, 18296751

62. IPS phospholipase C, EC 3.1.4.-
   H2O + inositol phosphomannosylinositol phosphoceramide C (C26) → ceramide-3 (C26) + mannose-(1D-myo-inositol 1-phosphate)2  (mitochondrion)
   Genes: O74369
   Evidence: PMID 17880915, 18296751

63. IPS phospholipase C, EC 3.1.4.-
   H2O + inositol phosphomannosylinositol phosphoceramide D (C24) → ceramide-4 (C24) + mannose-(1D-myo-inositol 1-phosphate)2  (mitochondrion)
   Genes: O74369
   Evidence: PMID 17880915, 18296751

64. IPS phospholipase C, EC 3.1.4.-
   H2O + inositol phosphomannosylinositol phosphoceramide D (C26) → ceramide-4 (C26) + mannose-(1D-myo-inositol 1-phosphate)2  (mitochondrion)
   Genes: O74369
   Evidence: PMID 17880915, 18296751

65. IPS phospholipase C, EC 3.1.4.-
   H2O + inositol-P-ceramide A (C24) → 1D-myo-inositol 1-phosphate + ceramide-1 (C24) + 2 H+  (er)
   Genes: O74369
   Evidence: PMID 11006294, 18296751
   Note: model.S(602,511) curated (PR #222)

66. IPS phospholipase C, EC 3.1.4.-
   H2O + inositol-P-ceramide A (C26) → 1D-myo-inositol 1-phosphate + ceramide-1 (C26) + 2 H+  (er)
   Genes: O74369
   Evidence: PMID 11006294, 18296751
   Note: model.S(602,512) curated (PR #222)

67. IPS phospholipase C, EC 3.1.4.-
   H2O + inositol-P-ceramide B' (C24) → 1D-myo-inositol 1-phosphate + ceramide-2' (C24) + 2 H+  (er)
   Genes: O74369
   Evidence: PMID 11006294, 18296751
   Note: model.S(602,513) curated (PR #222)

68. IPS phospholipase C, EC 3.1.4.-
   H2O + inositol-P-ceramide B' (C26) → 1D-myo-inositol 1-phosphate + ceramide-2' (C26) + 2 H+  (er)
   Genes: O74369
   Evidence: PMID 11006294, 18296751
   Note: model.S(602,514) curated (PR #222)

69. IPS phospholipase C, EC 3.1.4.-
   H2O + inositol-P-ceramide B (C24) → 1D-myo-inositol 1-phosphate + ceramide-2 (C24) + 2 H+  (er)
   Genes: O74369
   Evidence: PMID 11006294, 18296751
   Note: model.S(602,515) curated (PR #222)

70. IPS phospholipase C, EC 3.1.4.-
   H2O + inositol-P-ceramide B (C26) → 1D-myo-inositol 1-phosphate + ceramide-2 (C26) + 2 H+  (er)
   Genes: O74369
   Evidence: PMID 11006294, 18296751
   Note: model.S(602,516) curated (PR #222)

71. IPS phospholipase C, EC 3.1.4.-
   H2O + inositol-P-ceramide C (C24) → 1D-myo-inositol 1-phosphate + ceramide-3 (C24) + 2 H+  (er)
   Genes: O74369
   Evidence: PMID 11006294, 18296751
   Note: model.S(602,517) curated (PR #222)

72. IPS phospholipase C, EC 3.1.4.-
   H2O + inositol-P-ceramide C (C26) → 1D-myo-inositol 1-phosphate + ceramide-3 (C26) + 2 H+  (er)
   Genes: O74369
   Evidence: PMID 11006294, 18296751
   Note: model.S(602,518) curated (PR #222)

73. IPS phospholipase C, EC 3.1.4.-
   H2O + inositol-P-ceramide D (C24) → 1D-myo-inositol 1-phosphate + ceramide-4 (C24) + 2 H+  (er)
   Genes: O74369
   Evidence: PMID 11006294, 18296751
   Note: model.S(602,519) curated (PR #222)

74. IPS phospholipase C, EC 3.1.4.-
   H2O + inositol-P-ceramide D (C26) → 1D-myo-inositol 1-phosphate + ceramide-4 (C26) + 2 H+  (er)
   Genes: O74369
   Evidence: PMID 11006294, 18296751
   Note: model.S(602,520) curated (PR #222)

Subsystem: Sphingolipid metabolism